Path2Models BMID000000141206: Pentose phosphate pathway
Organism: Bacillus subtilis subsp. spizizenii (strain ATCC 23059 / NRRL B-14472 / W23)
30 reactions and 28 genes.
The model assigns no subsystems; reactions are grouped by the KEGG pathway of their KEGG reaction, so a group may be only a fragment of its pathway. Arrows are two-way because the pipeline did not curate directions.

- D-fructofuranose 1,6-bisphosphate(4-) ⇌ D-glyceraldehyde 3-phosphate + glycerone phosphate in the intracellular. D-fructose-1,6-bisphosphate D-glyceraldehyde-3-phosphate-lyase (glycerone-phosphate-forming) (EC 4.1.2.13), encoded by BSUW23_18335. KEGG R01068, R01070.
- pyruvate + D-glyceraldehyde 3-phosphate ⇌ 2-dehydro-3-deoxy-6-phosphonato-D-gluconate(3-) in the intracellular. 2-dehydro-3-deoxy-D-gluconate-6-phosphate D-glyceraldehyde-3-phosphate-lyase (EC 4.1.2.-, 4.1.2.14), encoded by BSUW23_10825. KEGG R05605.
- H(+) + 2-dehydro-3-deoxy-6-phosphonato-D-gluconate(3-) + ADP ⇌ ATP + 2-dehydro-3-deoxy-D-gluconate in the intracellular. ATP:2-dehydro-3-deoxy-D-gluconate 6-phosphotransferase (EC 2.7.1.45), encoded by BSUW23_10830. KEGG R01541.
- D-glyceraldehyde 3-phosphate + acetaldehyde ⇌ 2-deoxy-D-ribofuranose 5-phosphate(2-) in the intracellular. 2-deoxy-D-ribose-5-phosphate acetaldehyde-lyase (D-glyceraldehyde-3-phosphate-forming) (EC 4.1.2.4), encoded by BSUW23_19670. KEGG R01066.
- H(+) + 2-deoxy-D-ribofuranose 5-phosphate(2-) + ADP ⇌ ATP + Deoxyribose in the intracellular. R02750 (EC 2.7.1.15), encoded by BSUW23_17655. KEGG R02750.
- 2-deoxy-alpha-D-ribose 1-phosphate(2-) ⇌ 2-deoxy-D-ribofuranose 5-phosphate(2-) in the intracellular. 2-deoxy-D-ribose 1-phosphate 1,5-phosphomutase (EC 5.4.2.7), encoded by BSUW23_11540. KEGG R02749.
- sedoheptulose 7-phosphate(2-) + D-glyceraldehyde 3-phosphate ⇌ D-xylulose 5-phosphate(2-) + D-ribose 5-phosphate in the intracellular. Sedoheptulose-7-phosphate:D-glyceraldehyde-3-phosphate glycolaldehyde transferase (EC 2.2.1.1), encoded by BSUW23_09195 or BSUW23_12925 or BSUW23_12930. KEGG R01641.
- H(+) + AMP + 5-phosphoribosyl diphosphate ⇌ ATP + D-ribose 5-phosphate in the intracellular. ATP:D-ribose-5-phosphate diphosphotransferase (EC 2.7.6.1), encoded by BSUW23_00265. KEGG R01049.
- alpha-D-ribose 1-phosphate(2-) ⇌ D-ribose 5-phosphate in the intracellular. D-Ribose 1,5-phosphomutase (EC 5.4.2.2, 5.4.2.7), encoded by BSUW23_11540 or BSUW23_04700. KEGG R01057.
- H(+) + ADP + D-ribose 5-phosphate ⇌ ATP + beta-D-ribose in the intracellular. ATP:D-ribose 5-phosphotransferase (EC 2.7.1.15), encoded by BSUW23_17655. KEGG R01051.
- D-ribulose 5-phosphate(2-) ⇌ D-ribose 5-phosphate in the intracellular. D-ribose-5-phosphate aldose-ketose-isomerase (EC 5.3.1.20, 5.3.1.6), encoded by BSUW23_18220. KEGG R01056.
- D-xylulose 5-phosphate(2-) ⇌ D-ribulose 5-phosphate(2-) in the intracellular. D-Ribulose-5-phosphate 3-epimerase (EC 5.1.3.1), encoded by BSUW23_08125. KEGG R01529.
- CO(2) + D-ribulose 5-phosphate(2-) + NADPH ⇌ 6-phosphonatooxy-D-gluconate + NADP(+) in the intracellular. 6-phospho-D-gluconate:NADP+ 2-oxidoreductase (decarboxylating) (EC 1.1.1.-, 1.1.1.44), encoded by BSUW23_11790 or BSUW23_12775 or BSUW23_19985. KEGG R01528.
- H2O + 6-O-phosphono-D-glucono-1,5-lactone ⇌ H(+) + 6-phosphonatooxy-D-gluconate in the intracellular. 6-Phospho-D-glucono-1,5-lactone lactonohydrolase (EC 3.1.1.31), encoded by BSUW23_06665. KEGG R02035.
- H(+) + 6-phosphonatooxy-D-gluconate + ADP ⇌ ATP + D-gluconate in the intracellular. ATP:D-Gluconate 6-phosphotransferase (EC 2.7.1.12), encoded by BSUW23_19975. KEGG R01737.
- H(+) + 2-dehydro-D-gluconate + NADPH ⇌ D-gluconate + NADP(+) in the intracellular. D-gluconate:NADP+ 2-oxidoreductase (EC 1.1.1.215), encoded by BSUW23_16990. KEGG R01739.
- H(+) + D-gluconate + FAD ⇌ H(+) + FADH2 + 2-dehydro-D-gluconate in the intracellular. D-Gluconate:(acceptor) 2-oxidoreductase (EC 1.1.99.3), encoded by BSUW23_16990. KEGG R01741.
- H(+) + 6-O-phosphono-D-glucono-1,5-lactone + NADPH ⇌ NADP(+) + beta-D-glucose 6-phosphate(2-) in the intracellular. D-glucose-6-phosphate:NADP+ 1-oxidoreductase (EC 1.1.1.49), encoded by BSUW23_11785. KEGG R00835, R02736.
- alpha-D-glucose 6-phosphate(2-) ⇌ beta-D-glucose 6-phosphate(2-) in the intracellular. alpha-D-Glucose 6-phosphate ketol-isomerase (EC 5.1.3.15, 5.3.1.9), encoded by BSUW23_15255. KEGG R02739.
- H(+) + D-glucono-1,5-lactone + NADPH ⇌ beta-D-glucose + NADP(+) in the intracellular. beta-D-Glucose:NADP+ 1-oxoreductase (EC 1.1.1.119, 1.1.1.47), encoded by BSUW23_02030. KEGG R01521.
- H(+) + NADH(2-) + D-glucono-1,5-lactone ⇌ beta-D-glucose + NAD(+) in the intracellular. beta-D-Glucose:NAD+ 1-oxoreductase (EC 1.1.1.118, 1.1.1.47), encoded by BSUW23_02030. KEGG R01520.
- beta-D-glucose + dioxygen ⇌ hydrogen peroxide + D-glucono-1,5-lactone in the intracellular. beta-D-Glucose:oxygen 1-oxidoreductase (EC 1.1.3.4, 1.1.3.5), encoded by BSUW23_02030. KEGG R01522.
- D-ribulose 5-phosphate(2-) + formaldehyde ⇌ D-arabino-hex-3-ulose 6-phosphate(2-) in the intracellular. D-arabino-hex-3-ulose-6-phosphate formaldehyde-lyase (D-ribulose-5-phosphate-forming) (EC 4.1.2.-, 4.1.2.43), encoded by BSUW23_01790. KEGG R05338.
- beta-D-fructofuranose 6-phosphate(2-) ⇌ D-arabino-hex-3-ulose 6-phosphate(2-) in the intracellular. D-arabino-hex-3-ulose-6-phosphate isomerase (EC 5.3.1.27), encoded by BSUW23_01785. KEGG R05339, R09780.
- D-xylulose 5-phosphate(2-) + D-erythrose 4-phosphate(2-) ⇌ D-glyceraldehyde 3-phosphate + beta-D-fructofuranose 6-phosphate(2-) in the intracellular. D-Fructose 6-phosphate:D-glyceraldehyde-3-phosphate glycolaldehyde transferase (EC 2.2.1.1), encoded by BSUW23_09195 or BSUW23_12925 or BSUW23_12930. KEGG R01067, R01830.
- D-erythrose 4-phosphate(2-) + beta-D-fructofuranose 6-phosphate(2-) ⇌ sedoheptulose 7-phosphate(2-) + D-glyceraldehyde 3-phosphate in the intracellular. sedoheptulose-7-phosphate:D-glyceraldehyde-3-phosphate glyceronetransferase (EC 2.2.1.2), encoded by BSUW23_18330. KEGG R01827, R08575.
- H(+) + D-fructofuranose 1,6-bisphosphate(4-) + ADP ⇌ ATP + beta-D-fructofuranose 6-phosphate(2-) in the intracellular. ATP:D-fructose-6-phosphate 1-phosphotransferase (EC 2.7.1.11), encoded by BSUW23_14190 or BSUW23_18315 or BSUW23_20025. KEGG R00756, R04779.
- H2O + D-fructofuranose 1,6-bisphosphate(4-) ⇌ beta-D-fructofuranose 6-phosphate(2-) + phosphate in the intracellular. D-Fructose-1,6-bisphosphate 1-phosphohydrolase (EC 3.1.3.11), encoded by BSUW23_18315 or BSUW23_20025 or BSUW23_14190. KEGG R00762, R04780.
- beta-D-fructofuranose 6-phosphate(2-) ⇌ alpha-D-glucose 6-phosphate(2-) in the intracellular. alpha-D-Glucose 6-phosphate ketol-isomerase (EC 5.3.1.9), encoded by BSUW23_15255. KEGG R02740.
- H(+) + AMP + D-fructofuranose 1,6-bisphosphate(4-) ⇌ ADP + beta-D-fructofuranose 6-phosphate(2-) in the intracellular. ADP:D-fructose-6-phosphate 1-phosphotransferase (EC 2.7.1.146), encoded by BSUW23_14190 or BSUW23_18315 or BSUW23_20025. KEGG R05805, R09084.

Genes: BSUW23_18335, BSUW23_14190, BSUW23_18315, BSUW23_20025, BSUW23_15255, BSUW23_10825, BSUW23_17655, BSUW23_11540, BSUW23_19670, BSUW23_00265, BSUW23_04700, BSUW23_09195, BSUW23_12925, BSUW23_12930, BSUW23_18220, BSUW23_08125, BSUW23_11790, BSUW23_12775, BSUW23_19985, BSUW23_06665, BSUW23_11785, BSUW23_10830, BSUW23_19975, BSUW23_02030, BSUW23_18330, BSUW23_16990, BSUW23_01790, BSUW23_01785